m9-EX_glc__D_e:10.0-EX_thr__L_e:6.67Context_Model (extrevaro/e-merlin): Murein Biosynthesis
Organism: Escherichia coli str. K-12 substr. MG1655
9 reactions and 10 genes.
The model file names no subsystems; reactions are grouped by the subsystem or pathway that their identifiers have in BiGG, VMH, KEGG or MetaCyc, so a group may be only a fragment of its pathway.

1. Murein crosslinking transpeptidase 1A:(A2pm->D-ala) (periplasm)
   Three linked disacharide pentapeptide murein units (uncrosslinked, middle of chain) → 2 D-Alanine + Three disacharide linked murein units (pentapeptide crosslinked tetrapeptide (A2pm->D-ala) tetrapeptide corsslinked tetrapeptide (A2pm->D-ala)) (middle of chain)  (periplasm)
   Genes: ftsI [b0084] or mrcB [b0149] or mrdA [b0635] or mrcA [b3396]

2. Murein D,D-carboxypeptidase (murein5px4px4p) (periplasm), EC 3.4.16.4
   H2O + Three disacharide linked murein units (pentapeptide crosslinked tetrapeptide (A2pm->D-ala) tetrapeptide corsslinked tetrapeptide (A2pm->D-ala)) (middle of chain) → D-Alanine + Three disacharide linked murein units (tetrapeptide crosslinked tetrapeptide (A2pm->D-ala) & tetrapeptide corsslinked tetrapeptide (A2pm->D-ala)) (middle of chain)  (periplasm)
   Genes: dacA [b0632] or dacC [b0839] or dacD [b2010] or dacB [b3182]

3. Murein D,D-carboxypeptidase (murein5p3p) (periplasm), EC 3.4.16.4
   H2O + Two linked disacharide pentapeptide and tripeptide murein units (uncrosslinked, middle of chain) → D-Alanine + Two linked disacharide tetrapeptide and tripeptide murein units (uncrosslinked, middle of chain)  (periplasm)
   Genes: dacA [b0632] or dacC [b0839] or dacD [b2010] or dacB [b3182]

4. Murein polymerizing transglycosylase
   2 Undecaprenyl-diphospho-N-acetylmuramoyl-(N-acetylglucosamine)-L-ala-D-glu-meso-2,6-diaminopimeloyl-D-ala-D-ala [cytosol] → 2 H+ [cytosol] + Two linked disacharide pentapeptide murein units (uncrosslinked, middle of chain) [periplasm] + 2 Undecaprenyl diphosphate [cytosol]
   Genes: (mrcB [b0149] and murJ [b1069]) or (murJ [b1069] and pbpC [b2519]) or (murJ [b1069] and mrcA [b3396])

5. Murein crosslinking transpeptidase 1A:(A2pm->D-ala) (periplasm)
   Two linked disacharide pentapeptide murein units (uncrosslinked, middle of chain) → D-Alanine + Two disacharide linked murein units, pentapeptide crosslinked tetrapeptide (A2pm->D-ala) (middle of chain)  (periplasm)
   Genes: ftsI [b0084] or mrcB [b0149] or mrdA [b0635] or mrcA [b3396]

6. Murein D,D-carboxypeptidase (murein5px4p) (periplasm), EC 3.4.16.4
   H2O + Two disacharide linked murein units, pentapeptide crosslinked tetrapeptide (A2pm->D-ala) (middle of chain) → D-Alanine + Two disacharide linked murein units, tetrapeptide corsslinked tetrapeptide (A2pm->D-ala) (middle of chain)  (periplasm)
   Genes: dacA [b0632] or dacC [b0839] or dacD [b2010] or dacB [b3182]

7. Murein crosslinking transpeptidase 1B:(A2pm->A2pm) (periplasm)
   Two linked disacharide pentapeptide murein units (uncrosslinked, middle of chain) → D-Alanyl-D-alanine + Two disacharide linked murein units, pentapeptide corsslinked tripeptide (A2pm->A2pm) (middle of chain)  (periplasm)
   Genes: mrcB [b0149] or mrcA [b3396]

8. Murein D,D-carboxypeptidase (murein5p5p) (periplasm), EC 3.4.16.4
   H2O + Two linked disacharide pentapeptide murein units (uncrosslinked, middle of chain) → D-Alanine + Two linked disacharide pentapeptide and tetrapeptide murein units (uncrosslinked, middle of chain)  (periplasm)
   Genes: dacA [b0632] or dacC [b0839] or dacD [b2010] or dacB [b3182]

9. Murein D,D-carboxypeptidase (murein5p4p) (periplasm), EC 3.4.16.4
   H2O + Two linked disacharide pentapeptide and tetrapeptide murein units (uncrosslinked, middle of chain) → D-Alanine + Two linked disacharide tetrapeptide murein units (uncrosslinked, middle of chain)  (periplasm)
   Genes: dacA [b0632] or dacC [b0839] or dacD [b2010] or dacB [b3182]